One subsystem of AGORA2 Helicobacter pylori GAMchJs106B, a genome-scale metabolic model of Helicobacter pylori GAMchJs106B, version 2.01: 4 reactions and 6 genes.
Reactions are grouped by the subsystem they have in other AGORA2 strains.

1. Retinol Dehydrogenase (All-Trans), EC 1.1.1.1, 1.1.1.105
   NAD+ + All-trans-Retinol <=> H+ + NADH + All-trans-Retinal  (cytoplasm)
   Genes: WP_025448863.1 or HMPREF1431_RS04460 or HMPREF1431_RS08325

2. Retinol Isomerase (11-Cis), EC 5.2.1.7
   All-trans-Retinol <=> 11-cis-retinol  (cytoplasm)
   Genes: WP_001972279.1

3. Long-Chain-Alcohol O-Fatty-Acyltransferase, EC 2.3.1.75, 2.3.1.76, 2.3.1.135
   Palmitoyl-CoA (n-C16:0CoA) + 11-cis-retinol <=> 11-Cis-Retinyl-Palmitate + CoA  (cytoplasm)
   Genes: HMPREF1431_RS04365 or WP_025449520.1

4. Acyl-CoA:retinol O-acyltransferase
   Acyl coenzyme A + All-trans-Retinol <=> Retinyl Ester + CoA + H+  (cytoplasm)
   Genes: HMPREF1431_RS04365 or WP_025449520.1

Genes: HMPREF1431_RS04365, WP_025449520.1, WP_025448863.1, HMPREF1431_RS04460, HMPREF1431_RS08325, WP_001972279.1

Subsystem: Vitamin A metabolism